One subsystem of 378_genome (pavan-kumar-s/community_modelling), a genome-scale metabolic model of an organism or community that the file does not name: 3 reactions and 6 genes.

- H2O + N-Acetyl-D-glucosamine 6-phosphate → Acetate + D-Glucosamine phosphate in the cytosol. N-Acetyl-D-glucosamine-6-phosphate amidohydrolase (EC 3.5.1.25, 3.5.1.80), encoded by NODE_2_951219_950083 or NODE_4_57000_58163 or NODE_4_55821_56981.
- H2O + N-Acetyl-D-galactosamine 6-phosphate ⇌ Acetate + D-Galactosamine 6-phosphate in the cytosol. N-Acetyl-D-galactosamine 6-phosphate amidohydrolase (EC 3.5.1.25, 3.5.1.80), encoded by NODE_2_951219_950083 or NODE_4_57000_58163 or NODE_4_55821_56981.
- ATP + D-Tagatose 6-phosphate → H+ + ADP + D-Tagatose 1,6-biphosphate in the cytosol. ATP:D-tagatose-6-phosphate 1-phosphotransferase (EC 2.7.1.11), encoded by NODE_2_537455_536445 or NODE_2_38647_37733 or NODE_3_300168_299251.

Genes: NODE_2_951219_950083, NODE_4_57000_58163, NODE_4_55821_56981, NODE_2_537455_536445, NODE_2_38647_37733, NODE_3_300168_299251

Subsystem: D-galactosamine and N-acetyl-D-galactosamine degradation